Cofactor and Prosthetic Group Biosynthesis in an organism or community that the file does not name
Subsystem of iJL208 with inactive CHTNDAe (jclachance/iJL208), a genome-scale metabolic model of an organism or community that the file does not name. It holds 16 reactions and 14 genes.

1. dihydrofolate synthase, EC 6.3.2.12, 6.3.2.17
   ATP + Dihydropteroate + L-Glutamate -> ADP + 7,8-Dihydrofolate + H+ + Phosphate  (cytosol)
   Genes: Mfl060 Closed in the default model.

2. dihydrofolate reductase, EC 1.5.1.3
   7,8-Dihydrofolate + H+ + Nicotinamide adenine dinucleotide phosphate - reduced <-> Nicotinamide adenine dinucleotide phosphate + 5,6,7,8-Tetrahydrofolate  (cytosol)
   Genes: Mfl383

3. Lipoate-ATP adenylate transferase, EC 2.7.7.63, 6.3.1.20
   ATP + Lipoate -> lipoyl-AMP + Diphosphate  (cytosol)
   Genes: lplA

4. Lipoyl-adenylate protein ligase
   lipoyl-AMP -> AMP + lipoate (protein bound)  (cytosol)
   Genes: lplA

5. methionine adenosyltransferase, EC 2.5.1.6
   ATP + H2O + L-Methionine -> S-Adenosyl-L-methionine + Phosphate + Diphosphate  (cytosol)
   Genes: Mfl240

6. NAD kinase, EC 2.7.1.23
   ATP + Nicotinamide adenine dinucleotide -> ADP + H+ + Nicotinamide adenine dinucleotide phosphate  (cytosol)
   Genes: ppnK

7. nicotinamidase, EC 3.5.1.19
   H2O + Nicotinamide -> Nicotinate + Ammonium  (cytosol)
   Genes: Mfl340

8. Nicotinate phosphoribosyltransferase, EC 2.4.2.11
   H+ + Nicotinate + 5-Phospho-alpha-D-ribose 1-diphosphate -> Nicotinate D-ribonucleotide + Diphosphate  (cytosol)
   Genes: pncB

9. nicotinate-nucleotide adenylyltransferase, EC 2.7.7.1, 2.7.7.18
   ATP + H+ + Nicotinate D-ribonucleotide <-> Deamino-NAD+ + Diphosphate  (cytosol)
   Genes: nadD

10. NAD synthase (nh3), EC 6.3.1.5, 6.3.5.1
   ATP + Deamino-NAD+ + Ammonium -> AMP + H+ + Nicotinamide adenine dinucleotide + Diphosphate  (cytosol)
   Genes: outB

11. guanosine-3',5'-bis(diphosphate) 3'-diphosphatase, EC 3.1.7.2
   H2O + Guanosine 3',5'-bis(diphosphate) -> GDP + Diphosphate  (cytosol)
   Genes: Mfl278 Closed in the default model.

12. Pantetheine-phosphate adenylyltransferase, EC 2.7.7.3
   ATP + H+ + Pantetheine 4'-phosphate <-> Dephospho-CoA + Diphosphate  (cytosol)

13. dephospho-CoA kinase, EC 2.7.1.24
   ATP + Dephospho-CoA -> ADP + Coenzyme A + H+  (cytosol)
   Genes: Mfl281

14. riboflavin kinase, EC 2.7.1.26
   ATP + Riboflavin -> ADP + FMN + H+  (cytosol)
   Genes: Mfl283 and yaaC

15. FMN adenylyltransferase, EC 2.7.7.2
   ATP + FMN + H+ -> Flavin adenine dinucleotide oxidized + Diphosphate  (cytosol)
   Genes: Mfl283 and yaaC

16. thiamine diphosphokinase, EC 2.7.6.2
   ATP + Thiamin -> AMP + H+ + Thiamine diphosphate  (cytosol)
   Genes: Mfl224